Metabolic pathways - Lysinibacillus sp. B2A1 (part 7 of 7)
KEGG pathway lyb01100
Organism: Lysinibacillus sp. B2A1 (Prokaryotes > Bacteria > Bacilli > Lysinibacillus)
Genes are placed on KEGG's reference pathway by orthology. The organism may not use every step.

Further reactions
* L-Glutamate 5-semialdehyde <=> L-Glutamate. L-Glutamate 5-semialdehyde + NAD+ + H2O <=> L-Glutamate + NADH + H+ (R00245, EC 1.2.1.88). Catalysed by 1-pyrroline-5-carboxylate dehydrogenase: pruA.
* 3'-Phosphoadenylyl sulfate <=> Adenylyl sulfate. 3'-Phosphoadenylyl sulfate + H2O <=> Adenylyl sulfate + Orthophosphate (R00508, EC 3.1.3.7). Catalysed by bifunctional oligoribonuclease and PAP phosphatase NrnA: C3943_10165.
* sn-Glycerol 3-phosphate <=> Glycerone phosphate. sn-Glycerol 3-phosphate + NAD+ <=> Glycerone phosphate + NADH + H+ (R00842, EC 1.1.1.94). Catalysed by glycerol-3-phosphate dehydrogenase (NAD(P)+): C3943_08320.
* sn-Glycerol 3-phosphate <=> Glycerone phosphate. sn-Glycerol 3-phosphate + NADP+ <=> Glycerone phosphate + NADPH + H+ (R00844, EC 1.1.1.94). Catalysed by glycerol-3-phosphate dehydrogenase (NAD(P)+): C3943_08320.
* sn-Glycerol 3-phosphate <=> Glycerol. ATP + Glycerol <=> ADP + sn-Glycerol 3-phosphate (R00847, EC 2.7.1.30). Catalysed by glycerol kinase: glpK (C3943_06700).
* sn-Glycerol 3-phosphate <=> Glycerone phosphate. sn-Glycerol 3-phosphate + FAD <=> Glycerone phosphate + FADH2 (R00848, EC 1.1.5.3). Catalysed by glycerol-3-phosphate dehydrogenase: C3943_06705.
* sn-Glycerol 3-phosphate <=> 1-Acyl-sn-glycerol 3-phosphate. Acyl phosphate + sn-Glycerol 3-phosphate <=> 1-Acyl-sn-glycerol 3-phosphate + Orthophosphate (R12241, EC 2.3.1.275). Catalysed by acyl phosphate:glycerol-3-phosphate acyltransferase: C3943_02560, C3943_08270, C3943_16280.
* 1,2-Diacyl-sn-glycerol <=> Phosphatidate. ATP + 1,2-Diacyl-sn-glycerol <=> ADP + Phosphatidate (R02240, EC 2.7.1.107). Catalysed by diacylglycerol kinase (ATP): C3943_23630.
* Diglucosyldiacylglycerol <=> Glycerophosphoglycoglycerolipid. Phosphatidylglycerol + Diglucosyldiacylglycerol <=> 1,2-Diacyl-sn-glycerol + Glycerophosphoglycoglycerolipid (R05081, EC 2.7.8.20). Catalysed by lipoteichoic acid synthase: C3943_12890, C3943_23610.
* alpha-Kojibiosyldiacylglycerol <=> Glycerophosphoglycoglycerolipid. Phosphatidylglycerol + alpha-Kojibiosyldiacylglycerol <=> 1,2-Diacyl-sn-glycerol + Glycerophosphoglycoglycerolipid (R10849, EC 2.7.8.20). Catalysed by lipoteichoic acid synthase: C3943_12890, C3943_23610.
* N-Acetyl-D-glucosamine 6-phosphate <=> D-Glucosamine 6-phosphate. N-Acetyl-D-glucosamine 6-phosphate + H2O <=> D-Glucosamine 6-phosphate + Acetate (R02059, EC 3.5.1.25). Catalysed by N-acetylglucosamine-6-phosphate deacetylase: nagA (C3943_11625).
* Ethanolamine <=> Acetaldehyde. Ethanolamine <=> Acetaldehyde + Ammonia (R00749, EC 4.3.1.7). Catalysed by ethanolamine ammonia-lyase large subunit: C3943_09515; ethanolamine ammonia-lyase small subunit: C3943_09520; ethanolamine utilization protein EutA: C3943_09510.
* CDP-diacylglycerol <=> Phosphatidylglycerophosphate. CDP-diacylglycerol + sn-Glycerol 3-phosphate <=> CMP + Phosphatidylglycerophosphate (R01801, EC 2.7.8.5). Catalysed by CDP-diacylglycerol---glycerol-3-phosphate 3-phosphatidyltransferase: pgsA (C3943_06520).
* Phosphatidylglycerophosphate <=> Phosphatidylglycerol. Phosphatidylglycerophosphate + H2O <=> Phosphatidylglycerol + Orthophosphate (R02029, EC 3.1.3.27). Catalysed by phosphatidylglycerophosphatase: C3943_11910.
* Cardiolipin <=> Phosphatidylglycerol. 2 Phosphatidylglycerol <=> Cardiolipin + Glycerol (R07390, EC 2.7.8.-). Catalysed by cardiolipin synthase A/B: cls (C3943_24420).
* D-Glucose 6-phosphate <=> D-Fructose 6-phosphate (R00771, EC 5.3.1.9). Catalysed by glucose-6-phosphate isomerase: C3943_03800.
* D-Ornithine <=> 5-Amino-2-oxopentanoic acid. D-Ornithine + 2-Oxo acid <=> 5-Amino-2-oxopentanoic acid + D-Amino acid (R02459, EC 2.6.1.21). Catalysed by D-alanine transaminase: dat.
* Cys-Gly <=> Glycine + L-Cysteine. Cys-Gly + H2O <=> L-Cysteine + Glycine (R00899, EC 3.4.11.1). Catalysed by leucyl aminopeptidase: C3943_21130.
* R-S-Cysteinylglycine <=> S-Substituted L-cysteine. R-S-Cysteinylglycine + H2O <=> S-Substituted L-cysteine + Glycine (R04951, EC 3.4.11.1). Catalysed by leucyl aminopeptidase: C3943_21130.
* Glutathione disulfide <=> Glutathione. Hydrogen peroxide + 2 Glutathione <=> Glutathione disulfide + 2 H2O (R00274, EC 1.11.1.9). Catalysed by glutathione peroxidase: C3943_01075, C3943_24820.
* Nitroalkane <=> Nitrite. Ethylnitronate + Oxygen + Reduced FMN <=> Acetaldehyde + Nitrite + FMN + H2O (R00025, EC 1.13.12.16). Catalysed by nitronate monooxygenase: C3943_13545, C3943_14410.
* Peptide <=> L-Proline. Peptide + H2O <=> L-Proline + Peptide (R00135, EC 3.4.11.5). Catalysed by proline iminopeptidase: C3943_15580.
* (R)-Malate <=> Pyruvate. (R)-Malate + NAD+ <=> Pyruvate + CO2 + NADH + H+ (R00215, EC 1.1.1.83). Catalysed by tartrate dehydrogenase/decarboxylase / D-malate dehydrogenase: C3943_05415.
* L-Asparagine <=> L-Aspartate. L-Asparagine + H2O <=> L-Aspartate + Ammonia (R00485, EC 3.5.1.1). Catalysed by L-asparaginase: C3943_08280.
* Formamide <=> Ammonia. Formamide + H2O <=> Formate + Ammonia (R00524, EC 3.5.1.49). Catalysed by formamidase: C3943_01120.
* L-Asparagine <=> L-Aspartate. ATP + L-Aspartate + L-Glutamine + H2O <=> AMP + Diphosphate + L-Asparagine + L-Glutamate (R00578, EC 6.3.5.4). Catalysed by asparagine synthase (glutamine-hydrolysing): asnB (C3943_00115), asnB (C3943_20355).
* ITP <=> IDP. ITP + H2O <=> IDP + Orthophosphate (R00719, EC 3.6.1.73). Catalysed by inosine/xanthosine triphosphatase: yjjX (C3943_09905).
* ITP <=> IMP. ITP + H2O <=> IMP + Diphosphate (R00720, EC 3.6.1.66). Catalysed by XTP/dITP diphosphohydrolase: C3943_10695.
* ITP <=> IDP. ATP + IDP <=> ADP + ITP (R00722, EC 2.7.4.6). Catalysed by nucleoside-diphosphate kinase: C3943_08370.
* Ethanol <=> Acetaldehyde. Ethanol + NAD+ <=> Acetaldehyde + NADH + H+ (R00754, EC 1.1.1.1). Catalysed by alcohol dehydrogenase: C3943_10025.
* D-Ribose <=> D-Ribose 5-phosphate. ATP + D-Ribose <=> ADP + D-Ribose 5-phosphate (R01051, EC 2.7.1.15). Catalysed by ribokinase: rbsK (C3943_14700).
* ADP-ribose <=> D-Ribose 5-phosphate. ADP-ribose + H2O <=> AMP + D-Ribose 5-phosphate (R01054, EC 3.6.1.13, 3.6.1.-). Catalysed by ADP-ribose diphosphatase: C3943_07140.
* Butanal <=> Butanoyl-CoA. Butanal + CoA + NAD+ <=> Butanoyl-CoA + NADH + H+ (R01172, EC 1.2.1.10). Catalysed by acetaldehyde dehydrogenase (acetylating): C3943_09530; acetaldehyde dehydrogenase: C3943_22680.
* O-Acetyl-L-homoserine <=> L-Homocysteine. O-Acetyl-L-homoserine + Hydrogen sulfide <=> L-Homocysteine + Acetate (R01287, EC 2.5.1.49). Catalysed by O-acetylhomoserine (thiol)-lyase: C3943_02565.
* 2-Oxosuccinamate <=> Oxaloacetate. 2-Oxosuccinamate + H2O <=> Oxaloacetate + Ammonia (R00348, EC 3.5.1.3). Catalysed by omega-amidase: C3943_03005.
* Acyl-[acyl-carrier protein] <=> trans-2,3-Dehydroacyl-[acyl-carrier protein]. Acyl-[acyl-carrier protein] + NADP+ <=> trans-2,3-Dehydroacyl-[acyl-carrier protein] + NADPH + H+ (R01404, EC 1.3.1.10). Catalysed by enoyl-[acyl-carrier protein] reductase I: C3943_08235.
* Cob(I)alamin <=> Cobamide coenzyme. ATP + Cob(I)alamin <=> Triphosphate + Cobamide coenzyme (R01492, EC 2.5.1.17). Catalysed by cob(I)alamin adenosyltransferase: C3943_03345; cob(I)alamin adenosyltransferase: C3943_14090.
* Deoxycytidine <=> dCMP. ATP + Deoxycytidine <=> ADP + dCMP (R01666, EC 2.7.1.74). Catalysed by deoxyadenosine/deoxycytidine kinase: C3943_00300.
* Butanoic acid <=> Butanoyl-CoA. Butanoyl-CoA + Acetate <=> Butanoic acid + Acetyl-CoA (R01179, EC 2.8.3.8). Catalysed by acetate CoA/acetoacetate CoA-transferase beta subunit: C3943_01970.
* (R)-S-Lactoylglutathione <=> (R)-Lactate. (R)-S-Lactoylglutathione + H2O <=> Glutathione + (R)-Lactate (R01736, EC 3.1.2.6). Catalysed by hydroxyacylglutathione hydrolase: C3943_01785, C3943_12910.
* 2-Keto-D-gluconic acid <=> D-Gluconic acid. D-Gluconic acid + FAD <=> 2-Keto-D-gluconic acid + FADH2 (R01741, EC 1.1.99.3). Catalysed by gluconate 2-dehydrogenase alpha chain: C3943_01035; gluconate 2-dehydrogenase gamma chain: C3943_01040.
* O-Acetyl-L-homoserine <=> L-Homoserine. Acetyl-CoA + L-Homoserine <=> CoA + O-Acetyl-L-homoserine (R01776, EC 2.3.1.31). Catalysed by homoserine O-acetyltransferase/O-succinyltransferase: C3943_15030.
* O-Acetyl-L-homoserine <=> L-Homocysteine. O-Acetyl-L-homoserine + Thiosulfate + Thioredoxin + H+ <=> L-Homocysteine + Sulfite + Thioredoxin disulfide + Acetate (R02026). Catalysed by cystathionine gamma-synthase: C3943_14615; O-acetylhomoserine (thiol)-lyase: C3943_02565.
* Imidazole-4-acetaldehyde <=> Imidazole-4-acetate. Imidazole-4-acetaldehyde + NAD+ + H2O <=> Imidazole-4-acetate + NADH + H+ (R04065, EC 1.2.1.3). Catalysed by aldehyde dehydrogenase (NAD+): C3943_00225, C3943_04730, C3943_19300.
* (S)-Lactaldehyde <=> Methylglyoxal. (S)-Lactaldehyde + NADP+ <=> Methylglyoxal + NADPH + H+ (R02260, EC 1.1.1.283). Catalysed by methylglyoxal/glyoxal reductase: C3943_00635, C3943_22840, C3943_25315.
* Nicotinamide-beta-riboside <=> Nicotinamide. Nicotinamide-beta-riboside + Orthophosphate <=> Nicotinamide + alpha-D-Ribose 1-phosphate (R02294, EC 2.4.2.1). Catalysed by purine-nucleoside phosphorylase: deoD.
* Nicotinamide D-ribonucleotide <=> NAD+. ATP + Nicotinamide D-ribonucleotide <=> Diphosphate + NAD+ (R00137, EC 2.7.7.18). Catalysed by nicotinate-nucleotide adenylyltransferase: nadD.
* Deoxycytidine <=> Deoxyuridine. Deoxycytidine + H2O <=> Deoxyuridine + Ammonia (R02485, EC 3.5.4.5). Catalysed by cytidine deaminase: C3943_12445.
* Deoxyuridine <=> dUMP. ATP + Deoxyuridine <=> ADP + dUMP (R02099, EC 2.7.1.21). Catalysed by thymidine kinase: C3943_03470.
* Deoxyuridine <=> Uracil. Deoxyuridine + Orthophosphate <=> Uracil + 2-Deoxy-D-ribose 1-phosphate (R02484, EC 2.4.2.2, 2.4.2.1). Catalysed by pyrimidine-nucleoside phosphorylase: C3943_07165; purine-nucleoside phosphorylase: deoD.
* (R)-S-Lactoylglutathione <=> Methylglyoxal. (R)-S-Lactoylglutathione <=> Glutathione + Methylglyoxal (R02530, EC 4.4.1.5). Catalysed by lactoylglutathione lyase: C3943_26525.
* beta-D-Fructose 6-phosphate <=> alpha-D-Glucose 6-phosphate. alpha-D-Glucose 6-phosphate <=> beta-D-Fructose 6-phosphate (R02740, EC 5.3.1.9). Catalysed by glucose-6-phosphate isomerase: C3943_03800.
* 2-Deoxy-D-ribose 1-phosphate <=> 2-Deoxy-D-ribose 5-phosphate (R02749, EC 5.4.2.7). Catalysed by phosphopentomutase: deoB.
* 2-Deoxy-D-ribose 5-phosphate <=> D-Glyceraldehyde 3-phosphate. 2-Deoxy-D-ribose 5-phosphate <=> D-Glyceraldehyde 3-phosphate + Acetaldehyde (R01066, EC 4.1.2.4). Catalysed by deoxyribose-phosphate aldolase: deoC (C3943_12355).
* 2-Deoxy-D-ribose 5-phosphate <=> Deoxyribose. 2-Deoxy-D-ribose 5-phosphate + ADP <=> Deoxyribose + ATP (R02750, EC 2.7.1.15). Catalysed by ribokinase: rbsK.
* 3-Oxoacyl-[acyl-carrier protein] <=> (3R)-3-Hydroxyacyl-[acyl-carrier protein]. (3R)-3-Hydroxyacyl-[acyl-carrier protein] + NADP+ <=> 3-Oxoacyl-[acyl-carrier protein] + NADPH + H+ (R02767, EC 1.1.1.100). Catalysed by 3-oxoacyl-[acyl-carrier protein] reductase: C3943_02815, C3943_04160, C3943_05955, C3943_06500, C3943_08960, C3943_15670, C3943_19240, C3943_21880, C3943_23555, C3943_26690.
* (3R)-3-Hydroxyacyl-[acyl-carrier protein] <=> trans-2,3-Dehydroacyl-[acyl-carrier protein]. (3R)-3-Hydroxyacyl-[acyl-carrier protein] <=> trans-2,3-Dehydroacyl-[acyl-carrier protein] + H2O (R10208, EC 4.2.1.59). Catalysed by 3-hydroxyacyl-[acyl-carrier-protein] dehydratase: fabZ.
* UDP-N-acetylmuramoyl-L-alanine <=> UDP-N-acetylmuramoyl-L-alanyl-D-glutamate. ATP + UDP-N-acetylmuramoyl-L-alanine + D-Glutamate <=> ADP + Orthophosphate + UDP-N-acetylmuramoyl-L-alanyl-D-glutamate (R02783, EC 6.3.2.9). Catalysed by UDP-N-acetylmuramoylalanine--D-glutamate ligase: C3943_05535.
* UDP-N-acetylmuramoyl-L-alanyl-D-glutamate <=> UDP-N-acetylmuramoyl-L-alanyl-gamma-D-glutamyl-L-lysine. ATP + UDP-N-acetylmuramoyl-L-alanyl-D-glutamate + L-Lysine <=> ADP + Orthophosphate + UDP-N-acetylmuramoyl-L-alanyl-gamma-D-glutamyl-L-lysine (R02786, EC 6.3.2.7). Catalysed by UDP-N-acetylmuramoyl-L-alanyl-D-glutamate-L-lysine ligase: C3943_04735.
* UDP-N-acetylmuramoyl-L-alanyl-gamma-D-glutamyl-L-lysine <=> UDPMurNAc(oyl-L-Ala-D-gamma-Glu-L-Lys-D-Ala-D-Ala). ATP + UDP-N-acetylmuramoyl-L-alanyl-gamma-D-glutamyl-L-lysine + D-Alanyl-D-alanine <=> ADP + Orthophosphate + UDPMurNAc(oyl-L-Ala-D-gamma-Glu-L-Lys-D-Ala-D-Ala) (R04573, EC 6.3.2.10). Catalysed by UDP-N-acetylmuramoyl-tripeptide--D-alanyl-D-alanine ligase: C3943_19715, C3943_19720, C3943_19730, C3943_24390.
* UDPMurNAc(oyl-L-Ala-D-gamma-Glu-L-Lys-D-Ala-D-Ala) <=> MurAc(oyl-L-Ala-D-gamma-Glu-L-Lys-D-Ala-D-Ala)-diphospho-undecaprenol. UDPMurNAc(oyl-L-Ala-D-gamma-Glu-L-Lys-D-Ala-D-Ala) + di-trans,poly-cis-Undecaprenyl phosphate <=> UMP + MurAc(oyl-L-Ala-D-gamma-Glu-L-Lys-D-Ala-D-Ala)-diphospho-undecaprenol (R05629, EC 2.7.8.13). Catalysed by phospho-N-acetylmuramoyl-pentapeptide-transferase: C3943_05530.
* XTP <=> Xanthosine 5'-phosphate. XTP + H2O <=> Xanthosine 5'-phosphate + Diphosphate (R02720, EC 3.6.1.66). Catalysed by XTP/dITP diphosphohydrolase: C3943_10695.
* Pantetheine <=> Pantetheine 4'-phosphate. ATP + Pantetheine <=> ADP + Pantetheine 4'-phosphate (R02971, EC 2.7.1.33). Catalysed by type III pantothenate kinase: C3943_00640; type II pantothenate kinase: C3943_09795.
* UDP-N-acetylmuramoyl-L-alanine <=> UDP-N-acetylmuramate. ATP + UDP-N-acetylmuramate + L-Alanine <=> ADP + Orthophosphate + UDP-N-acetylmuramoyl-L-alanine (R03193, EC 6.3.2.8). Catalysed by UDP-N-acetylmuramate--alanine ligase: C3943_09930.
* O-Acetyl-L-homoserine <=> L-Cystathionine. O-Acetyl-L-homoserine + L-Cysteine <=> L-Cystathionine + Acetate (R03217, EC 2.5.1.48). Catalysed by cystathionine gamma-synthase: C3943_14615.
* 4-Trimethylammoniobutanal <=> 4-Trimethylammoniobutanoate. 4-Trimethylammoniobutanal + NAD+ + H2O <=> 4-Trimethylammoniobutanoate + NADH + H+ (R03283, EC 1.2.1.3). Catalysed by aldehyde dehydrogenase (NAD+): C3943_00225, C3943_04730, C3943_19300.
* 3-Hydroxyphenylacetate <=> 3,4-Dihydroxyphenylacetate. 3-Hydroxyphenylacetate + Oxygen + NADH + H+ <=> 3,4-Dihydroxyphenylacetate + NAD+ + H2O (R03299, EC 1.14.14.9). Catalysed by 4-hydroxyphenylacetate 3-monooxygenase: hpaB, C3943_22700.
* 2-Carboxy-2,5-dihydro-5-oxofuran-2-acetate <=> 2-Oxo-2,3-dihydrofuran-5-acetate. 2-Carboxy-2,5-dihydro-5-oxofuran-2-acetate <=> 2-Oxo-2,3-dihydrofuran-5-acetate + CO2 (R03470, EC 4.1.1.44). Catalysed by 4-carboxymuconolactone decarboxylase: C3943_14315.
* 2',3'-Cyclic AMP <=> 3'-AMP. 2',3'-Cyclic AMP + H2O <=> 3'-AMP (R03537, EC 3.1.4.16). Catalysed by 2',3'-cyclic-nucleotide 2'-phosphodiesterase / 3'-nucleotidase: C3943_07995, C3943_24530; 2',3'-cyclic-nucleotide 2'-phosphodiesterase: C3943_06540.
* 3'-AMP <=> Adenosine. 3'-AMP + H2O <=> Adenosine + Orthophosphate (R01562, EC 3.1.3.6). Catalysed by 2',3'-cyclic-nucleotide 2'-phosphodiesterase / 3'-nucleotidase: C3943_07995, C3943_24530.
* 2',3'-Cyclic UMP <=> 3'-UMP. 2',3'-Cyclic UMP + H2O <=> 3'-UMP (R03538, EC 3.1.4.16). Catalysed by 2',3'-cyclic-nucleotide 2'-phosphodiesterase / 3'-nucleotidase: C3943_07995, C3943_24530; 2',3'-cyclic-nucleotide 2'-phosphodiesterase: C3943_06540.
* 3'-UMP <=> Uridine. 3'-UMP + H2O <=> Uridine + Orthophosphate (R01877, EC 3.1.3.6). Catalysed by 2',3'-cyclic-nucleotide 2'-phosphodiesterase / 3'-nucleotidase: C3943_07995, C3943_24530.
* Carbamate <=> Carbamoyl phosphate. ATP + Carbamate <=> ADP + Carbamoyl phosphate (R01395, EC 6.3.5.5). Catalysed by carbamoyl-phosphate synthase large subunit: C3943_05690; carbamoyl-phosphate synthase small subunit: C3943_05685.
* D-Allose 6-phosphate <=> D-Allulose 6-phosphate (R09030, EC 5.3.1.6). Catalysed by ribose 5-phosphate isomerase B: rpiB.
* L-Selenocysteine <=> L-Alanine + Hydrogen selenide. L-Selenocysteine + Reduced acceptor <=> Hydrogen selenide + L-Alanine + Acceptor (R03599, EC 4.4.1.16). Catalysed by cysteine desulfurase / selenocysteine lyase: C3943_15190, C3943_21305.
* Phylloquinone <=> Phylloquinol. Phylloquinone + NADH + H+ <=> Phylloquinol + NAD+ (R03816, EC 1.6.5.2). Catalysed by NAD(P)H dehydrogenase (quinone): C3943_09010.
* Glutaminyl-tRNA <=> L-Glutamyl-tRNA(Gln). Glutaminyl-tRNA + L-Glutamate + Orthophosphate + ADP <=> L-Glutamyl-tRNA(Gln) + L-Glutamine + ATP + H2O (R03905, EC 6.3.5.7). Catalysed by aspartyl-tRNA(Asn)/glutamyl-tRNA(Gln) amidotransferase subunit A: C3943_01720, gatA (C3943_23645); aspartyl-tRNA(Asn)/glutamyl-tRNA(Gln) amidotransferase subunit B: C3943_23640; aspartyl-tRNA(Asn)/glutamyl-tRNA(Gln) amidotransferase subunit C: C3943_23650.
* L-Glutamyl-tRNA(Gln) <=> L-Glutamate. ATP + L-Glutamate + tRNA(Gln) <=> AMP + Diphosphate + L-Glutamyl-tRNA(Gln) (R03651, EC 6.1.1.24). Catalysed by nondiscriminating glutamyl-tRNA synthetase: C3943_26265.
* 2',3'-Cyclic CMP <=> 3'-CMP. 2',3'-Cyclic CMP + H2O <=> 3'-CMP (R03929, EC 3.1.4.16). Catalysed by 2',3'-cyclic-nucleotide 2'-phosphodiesterase / 3'-nucleotidase: C3943_07995, C3943_24530; 2',3'-cyclic-nucleotide 2'-phosphodiesterase: C3943_06540.
* 3'-CMP <=> Cytidine. 3'-CMP + H2O <=> Cytidine + Orthophosphate (R02370, EC 3.1.3.6). Catalysed by 2',3'-cyclic-nucleotide 2'-phosphodiesterase / 3'-nucleotidase: C3943_07995, C3943_24530.
* 3-Hydroxyisovaleryl-CoA <=> 3-Methylcrotonyl-CoA. 3-Hydroxyisovaleryl-CoA <=> 3-Methylcrotonyl-CoA + H2O (R04137, EC 4.2.1.17). Catalysed by enoyl-CoA hydratase: C3943_00215.
* 2-Aminoethylphosphonate <=> Phosphonoacetaldehyde. 2-Aminoethylphosphonate + Pyruvate <=> Phosphonoacetaldehyde + L-Alanine (R04152, EC 2.6.1.37). Catalysed by 2-aminoethylphosphonate-pyruvate transaminase: phnW (C3943_05150).
* (2S,3S)-3-Hydroxy-2-methylbutanoyl-CoA <=> 2-Methylacetoacetyl-CoA. (2S,3S)-3-Hydroxy-2-methylbutanoyl-CoA + NAD+ <=> 2-Methylacetoacetyl-CoA + NADH + H+ (R04203, EC 1.1.1.35). Catalysed by 3-hydroxyacyl-CoA dehydrogenase: C3943_21520.
* (2S,3S)-3-Hydroxy-2-methylbutanoyl-CoA <=> 2-Methylbut-2-enoyl-CoA. (2S,3S)-3-Hydroxy-2-methylbutanoyl-CoA <=> 2-Methylbut-2-enoyl-CoA + H2O (R04204, EC 4.2.1.17). Catalysed by enoyl-CoA hydratase: C3943_00215.
* 2-Methylbut-2-enoyl-CoA <=> (S)-2-Methylbutanoyl-CoA. (S)-2-Methylbutanoyl-CoA + Acceptor <=> 2-Methylbut-2-enoyl-CoA + Reduced acceptor (R03172, EC 1.3.8.1, 1.3.8.7). Catalysed by butyryl-CoA dehydrogenase: C3943_03370; acyl-CoA dehydrogenase: C3943_02600, C3943_07435, C3943_15555.
* 5-Hydroxyindoleacetaldehyde <=> 5-Hydroxyindoleacetate. 5-Hydroxyindoleacetaldehyde + NAD+ + H2O <=> 5-Hydroxyindoleacetate + H+ + NADH (R04903, EC 1.2.1.3). Catalysed by aldehyde dehydrogenase (NAD+): C3943_00225, C3943_04730, C3943_19300.
* L-Selenocysteine <=> L-Selenocystathionine. O-Phosphorylhomoserine + L-Selenocysteine <=> L-Selenocystathionine + Orthophosphate (R04944, EC 2.5.1.48). Catalysed by cystathionine gamma-synthase: C3943_14615.
* L-Selenocystathionine <=> Selenohomocysteine. L-Selenocystathionine + H2O <=> Selenohomocysteine + Ammonia + Pyruvate (R04941, EC 4.4.1.13). Catalysed by cysteine-S-conjugate beta-lyase: C3943_14610; cysteine-S-conjugate beta-lyase: C3943_20985.
* Selenohomocysteine <=> L-Selenomethionine. Selenohomocysteine + 5-Methyltetrahydropteroyltri-L-glutamate <=> L-Selenomethionine + Tetrahydropteroyltri-L-glutamate (R09365, EC 2.1.1.13, 2.1.1.14). Catalysed by 5-methyltetrahydrofolate--homocysteine methyltransferase: metH; 5-methyltetrahydropteroyltriglutamate--homocysteine methyltransferase: metE; methionine synthase / methylenetetrahydrofolate reductase (NADH): C3943_23955.
* L-Selenomethionine <=> Selenomethionyl-tRNA(Met). ATP + L-Selenomethionine + tRNA(Met) <=> AMP + Diphosphate + Selenomethionyl-tRNA(Met) (R04773, EC 6.1.1.10). Catalysed by methionyl-tRNA synthetase: C3943_00465, C3943_24950.
* L-Selenocysteine <=> L-Selenocystathionine. O-Succinyl-L-homoserine + L-Selenocysteine <=> L-Selenocystathionine + Succinate (R04946, EC 2.5.1.48). Catalysed by cystathionine gamma-synthase: C3943_14615.
* 2',3'-Cyclic GMP <=> Guanosine 3'-phosphate. 2',3'-Cyclic GMP + H2O <=> Guanosine 3'-phosphate (R05135, EC 3.1.4.16). Catalysed by 2',3'-cyclic-nucleotide 2'-phosphodiesterase / 3'-nucleotidase: C3943_07995, C3943_24530; 2',3'-cyclic-nucleotide 2'-phosphodiesterase: C3943_06540.
* Guanosine 3'-phosphate <=> Guanosine. Guanosine 3'-phosphate + H2O <=> Guanosine + Orthophosphate (R02148, EC 3.1.3.6). Catalysed by 2',3'-cyclic-nucleotide 2'-phosphodiesterase / 3'-nucleotidase: C3943_07995, C3943_24530.
* trans-3-Chloroacrylic acid <=> trans-3-Chloroallyl aldehyde. trans-3-Chloroallyl aldehyde + H2O <=> trans-3-Chloroacrylic acid + 2 H+ (R05237, EC 1.2.1.3). Catalysed by aldehyde dehydrogenase (NAD+): C3943_00225, C3943_04730, C3943_19300.
* trans-3-Chloroallyl aldehyde <=> trans-3-Chloro-2-propene-1-ol. trans-3-Chloro-2-propene-1-ol + NAD+ <=> trans-3-Chloroallyl aldehyde + NADH + H+ (R05233, EC 1.1.1.1). Catalysed by alcohol dehydrogenase: C3943_10025.
* cis-3-Chloroacrylic acid <=> cis-3-Chloroallyl aldehyde. cis-3-Chloroallyl aldehyde + H2O <=> cis-3-Chloroacrylic acid + 2 H+ (R05238, EC 1.2.1.3). Catalysed by aldehyde dehydrogenase (NAD+): C3943_00225, C3943_04730, C3943_19300.
* cis-3-Chloroallyl aldehyde <=> cis-3-Chloro-2-propene-1-ol. cis-3-Chloro-2-propene-1-ol + NAD+ <=> cis-3-Chloroallyl aldehyde + NADH + H+ (R05234, EC 1.1.1.1). Catalysed by alcohol dehydrogenase: C3943_10025.
* Chloroacetic acid <=> Chloroacetaldehyde. Chloroacetaldehyde + NAD+ + H2O <=> Chloroacetic acid + NADH + H+ (R05286, EC 1.2.1.3). Catalysed by aldehyde dehydrogenase (NAD+): C3943_00225, C3943_04730, C3943_19300.
* Chloroacetic acid <=> Glycolate. Chloroacetic acid + H2O <=> Glycolate + Hydrochloric acid (R05287, EC 3.8.1.2). Catalysed by 2-haloacid dehalogenase: C3943_14820.
* 4-Chlorocatechol <=> 5-Chloro-2-hydroxymuconic semialdehyde. 4-Chlorocatechol + Oxygen <=> 5-Chloro-2-hydroxymuconic semialdehyde (R05406, EC 1.13.11.2). Catalysed by catechol 2,3-dioxygenase: C3943_22845.
* L-Allothreonine <=> Glycine. L-Allothreonine <=> Glycine + Acetaldehyde (R06171, EC 4.1.2.48). Catalysed by threonine aldolase: C3943_15685.
* (R,R)-Tartaric acid <=> 2-Hydroxy-3-oxosuccinate. (R,R)-Tartaric acid + NAD+ <=> 2-Hydroxy-3-oxosuccinate + NADH + H+ (R06180, EC 1.1.1.93). Catalysed by tartrate dehydrogenase/decarboxylase / D-malate dehydrogenase: C3943_05415.
* (R)-Lipoate <=> Lipoyl-AMP. ATP + (R)-Lipoate <=> Diphosphate + Lipoyl-AMP (R07770, EC 6.3.1.20). Catalysed by lipoate---protein ligase: C3943_22475.
* (R)-Lipoate <=> Enzyme N6-(lipoyl)lysine. ATP + (R)-Lipoate + [Lipoyl-carrier protein]-L-lysine <=> Protein N6-(lipoyl)lysine + AMP + Diphosphate (R11143, EC 6.3.1.20). Catalysed by lipoate---protein ligase: C3943_22475.
* Acyl-[acyl-carrier protein] <=> Acyl phosphate. Acyl-[acyl-carrier protein] + Orthophosphate <=> Acyl phosphate + Acyl-carrier protein (R12240, EC 2.3.1.274). Catalysed by phosphate acyltransferase: C3943_05945.
* (R)-Lipoate <=> Lipoylprotein. ATP + (R)-Lipoate + Glycine cleavage system H <=> Lipoylprotein + AMP + Diphosphate (R12433, EC 6.3.1.20). Catalysed by lipoate---protein ligase: C3943_22475.
* Dihydrolipoate <=> Dihydrolipoyl-AMP. ATP + Dihydrolipoate <=> Dihydrolipoyl-AMP + Diphosphate (R12434). Catalysed by lipoate---protein ligase: C3943_22475.
* Acyl-[acyl-carrier protein] + Malonyl-[acyl-carrier protein] <=> 3-Oxoacyl-[acyl-carrier protein] + CO2 + Acyl-carrier protein (R02768, EC 2.3.1.179). Catalysed by 3-oxoacyl-[acyl-carrier-protein] synthase II: fabF.

Other genes on the map
* C3943_03545: F0F1 ATP synthase subunit A [K02108]
* atpF (C3943_03555): ATP synthase F0 subunit B [K02109]
* C3943_03550: F0F1 ATP synthase subunit C [K02110]
* C3943_03565: F0F1 ATP synthase subunit alpha [K02111; EC 7.1.2.2, 7.2.2.1]
* atpD (C3943_03575): F0F1 ATP synthase subunit beta [K02112; EC 7.1.2.2, 7.2.2.1]
* C3943_03560: F0F1 ATP synthase subunit delta [K02113]
* C3943_03580: F0F1 ATP synthase subunit epsilon [K02114]
* C3943_03570: F0F1 ATP synthase subunit gamma [K02115]
* ctaD (C3943_05310): cytochrome c oxidase subunit I [K02274; EC 7.1.1.9]
* C3943_09580: cytochrome C [K02274; EC 7.1.1.9]
* coxB (C3943_05305): cytochrome c oxidase subunit II [K02275; EC 7.1.1.9]
* C3943_09585: cytochrome B5 [K02275; EC 7.1.1.9]
* C3943_05315: cytochrome (ubi)quinol oxidase subunit III [K02276; EC 7.1.1.9]
* C3943_05320: cytochrome B6 [K02277; EC 7.1.1.9]
* nagB (C3943_22890): glucosamine-6-phosphate deaminase [K02564; EC 3.5.99.6]
* C3943_10010: peptidoglycan glycosyltransferase [K03693]
* C3943_01865: pyridine nucleotide-disulfide oxidoreductase [K03885; EC 1.6.5.9]
* C3943_25195: hypothetical protein [K03885; EC 1.6.5.9]
* C3943_08625: menaquinol-cytochrome C reductase [K03886; EC 7.1.1.8]
* C3943_08630: cytochrome b6 [K03887; EC 7.1.1.8]
* C3943_08635: cytochrome C oxidase Cbb3 [K03888; EC 7.1.1.8]
* C3943_09085: penicillin-binding protein 1A [K05366; EC 2.4.99.28, 3.4.16.4]
* C3943_00110: D-alanyl-D-alanine carboxypeptidase [K07258; EC 3.4.16.4]
* C3943_07215: D-alanyl-D-alanine carboxypeptidase [K07258; EC 3.4.16.4]
* C3943_15525: D-alanyl-D-alanine carboxypeptidase [K07258; EC 3.4.16.4]
* C3943_17090: D-alanyl-D-alanine carboxypeptidase [K07258; EC 3.4.16.4]
* dacB (C3943_15170): D-alanyl-D-alanine carboxypeptidase/D-alanyl-D-alanine-endopeptidase [K07259; EC 3.4.16.4, 3.4.21.-]
* C3943_24425: D-alanyl-D-alanine carboxypeptidase [K07260; EC 3.4.17.14]
* C3943_05525: stage V sporulation protein D [K08384]
* C3943_05520: penicillin-binding protein [K08724]
* C3943_02960: LL-diaminopimelate aminotransferase [K08969; EC 2.6.1.117]
* C3943_21005: penicillin-binding protein [K18770; EC 2.4.99.28, 3.4.16.4]
* mtgA (C3943_03255): monofunctional biosynthetic peptidoglycan transglycosylase [K21464; EC 2.4.99.28, 3.4.16.4]
* C3943_12805: penicillin-binding protein [K21465]
* C3943_04385: hypothetical protein [K29029; EC 5.3.2.2]

Modules complete in this genome
* Lysine biosynthesis, DAP dehydrogenase pathway, aspartate => lysine (M00526)
* Serine biosynthesis, glycerate-3P => serine (M00020)
* Cysteine biosynthesis, serine => cysteine (M00021)
* Tryptophan biosynthesis, chorismate => tryptophan (M00023)
* Riboflavin biosynthesis, plants and bacteria, GTP => riboflavin/FMN/FAD (M00125)
* Tetrahydrofolate biosynthesis, GTP => THF (M00126)
* Histidine biosynthesis, PRPP => histidine (M00026)
* Ornithine biosynthesis, glutamate => ornithine (M00028)
* Pyrimidine degradation, uracil => beta-alanine, thymine => 3-aminoisobutanoate (M00046)
* De novo purine biosynthesis, PRPP + glutamine => IMP (M00048)
* Adenine ribonucleotide biosynthesis, IMP => ADP,ATP (M00049)
* Guanine ribonucleotide biosynthesis, IMP => GDP,GTP (M00050)
* Pyrimidine ribonucleotide biosynthesis, UMP => UDP/UTP,CDP/CTP (M00052)
* Deoxyribonucleotide biosynthesis, ADP/GDP/CDP/UDP => dATP/dGTP/dCTP/dUTP (M00053)
* beta-Oxidation, acyl-CoA synthesis (M00086)
* C1-unit interconversion, prokaryotes (M00140)
* Histidine degradation, histidine => N-formiminoglutamate => glutamate (M00045)
* Citrate cycle, first carbon oxidation, oxaloacetate => 2-oxoglutarate (M00010)
* Citrate cycle, second carbon oxidation, 2-oxoglutarate => oxaloacetate (M00011)
* Glyoxylate cycle (M00012)
* Glycolysis, core module involving three-carbon compounds (M00002)
* Gluconeogenesis, oxaloacetate => fructose-6P (M00003)
* PRPP biosynthesis, ribose-5P => PRPP (M00005)
* NAD biosynthesis, aspartate => quinolinate => NAD (M00115)
* Pentose phosphate pathway, non-oxidative phase, fructose-6P => ribose-5P (M00007)
* Citrate cycle (TCA cycle, Krebs cycle) (M00009)
* Proline biosynthesis, glutamate => proline (M00015)
* Methionine biosynthesis, aspartate => homoserine => methionine (M00017)
* Threonine biosynthesis, aspartate => homoserine => threonine (M00018)
* Coenzyme A biosynthesis, pantothenate => CoA (M00120)
* Cobalamin biosynthesis, cobyrinate a,c-diamide => cobalamin (M00122)
* Assimilatory sulfate reduction, sulfate => H2S (M00176)
* Cytochrome bc1 complex respiratory unit (M00151)
* Cytochrome c oxidase, prokaryotes (M00155)
* Glycine cleavage system (M00621)
* Cytochrome aa3-600 menaquinol oxidase (M00416)
* Catechol meta-cleavage, catechol => acetyl-CoA / 4-methylcatechol => propanoyl-CoA (M00569)
* F-type ATPase, prokaryotes and chloroplasts (M00157)
* Leucine biosynthesis, 2-oxoisovalerate => 2-oxoisocaproate (M00432)
* Fatty acid biosynthesis, initiation (M00082)
* Fatty acid biosynthesis, elongation (M00083)
* Pyruvate oxidation, pyruvate => acetyl-CoA (M00307)
* beta-Oxidation (M00087)
* Phosphatidylcholine (PC) biosynthesis, PE => PC (M00091)
* Phosphatidylethanolamine (PE) biosynthesis, PA => PS => PE (M00093)
* Arginine biosynthesis, ornithine => arginine (M00844)
* Siroheme biosynthesis, glutamyl-tRNA => siroheme (M00846)
* Staphylopine biosynthesis, L-histidine => staphylopine (M00949)
* Proline degradation, proline => glutamate (M00970)
* Proline metabolism (M00972)
* Heme biosynthesis, bacteria, glutamyl-tRNA => coproporphyrin III => heme (M00926)
* UDP-GlcNAc biosynthesis, prokaryotes, Fru-6P => UDP-GlcNAc (M00909)
* Pyridoxal phosphate biosynthesis, R5P + glyceraldehyde-3P + glutamine => pyridoxal-P (M00916)
* Thiamine salvage pathway, HMP/HET => TMP (M00899)
* UDP-MurNAc biosynthesis, Fru-6P => UDP-MurNAc (M00995)
* UDP-ManNAcA biosynthesis, UDP-GlcNAc => UDP-ManNAcA (M01014)

Related pathways
* Glycolysis / Gluconeogenesis; Citrate cycle (TCA cycle); Pentose phosphate pathway; Pentose and glucuronate interconversions; Fructose and mannose metabolism; Galactose metabolism; Fatty acid biosynthesis; Fatty acid elongation; Fatty acid degradation; Steroid biosynthesis; Ubiquinone and other terpenoid-quinone biosynthesis; Oxidative phosphorylation; Arginine biosynthesis; Purine metabolism; Pyrimidine metabolism; Alanine, aspartate and glutamate metabolism; Glycine, serine and threonine metabolism; Monobactam biosynthesis; Cysteine and methionine metabolism; Valine, leucine and isoleucine degradation; Valine, leucine and isoleucine biosynthesis; Lysine biosynthesis; Lysine degradation; Penicillin and cephalosporin biosynthesis; Arginine and proline metabolism; Carbapenem biosynthesis; Histidine metabolism; Tyrosine metabolism; Phenylalanine metabolism; Chlorocyclohexane and chlorobenzene degradation; Benzoate degradation; Tryptophan metabolism; Phenylalanine, tyrosine and tryptophan biosynthesis; Novobiocin biosynthesis; beta-Alanine metabolism; Taurine and hypotaurine metabolism; Phosphonate and phosphinate metabolism; Selenocompound metabolism; Cyanoamino acid metabolism; D-Amino acid metabolism; Glutathione metabolism; Starch and sucrose metabolism; Amino sugar and nucleotide sugar metabolism; Streptomycin biosynthesis; Polyketide sugar unit biosynthesis; Acarbose and validamycin biosynthesis; Lipopolysaccharide biosynthesis; O-Antigen nucleotide sugar biosynthesis; O-Antigen repeat unit biosynthesis; Exopolysaccharide biosynthesis; Peptidoglycan biosynthesis; Teichoic acid biosynthesis; Glycerolipid metabolism; Inositol phosphate metabolism; Glycerophospholipid metabolism; alpha-Linolenic acid metabolism; Pyruvate metabolism; Dioxin degradation; Xylene degradation; Chloroalkane and chloroalkene degradation; Naphthalene degradation; Aminobenzoate degradation; Glyoxylate and dicarboxylate metabolism; Propanoate metabolism; Butanoate metabolism; C5-Branched dibasic acid metabolism; One carbon pool by folate; Methane metabolism; Carbon fixation by Calvin cycle; Other carbon fixation pathways; Thiamine metabolism; Riboflavin metabolism; Vitamin B6 metabolism; Nicotinate and nicotinamide metabolism; Pantothenate and CoA biosynthesis; Biotin metabolism; Lipoic acid metabolism; Folate biosynthesis; Porphyrin metabolism; Terpenoid backbone biosynthesis; Pinene, camphor and geraniol degradation; Sesquiterpenoid and triterpenoid biosynthesis; Nitrogen metabolism; Sulfur metabolism; Caprolactam degradation; Biosynthesis of various antibiotics; Biosynthesis of siderophore group nonribosomal peptides
